One subsystem of 4_gapfilling_aucome (AuReMe/MeneVal), a genome-scale metabolic model of an organism or community that the file does not name: 5 reactions and 12 genes.

1. Fructose-bisphosphate aldolase class II
   β-D-fructose 1,6-bisphosphate <-> glycerone phosphate + D-glyceraldehyde 3-phosphate  (cytosol)
   Genes: (c3503) or (c4284) or (c2623) or (c4483) or (c2177)

2. Glyceraldehyde 3-phosphate dehydrogenase A
   D-glyceraldehyde 3-phosphate + phosphate + NAD+ <-> H+ + 3-phospho-D-glyceroyl phosphate + NADH  (cytosol)
   Genes: (c2184) or (c1843)

3. Phosphoglycerate kinase
   3-phospho-D-glycerate + ATP <-> 3-phospho-D-glyceroyl phosphate + ADP  (cytosol)
   Genes: c3504

4. Fructose-1,6-bisphosphatase
   β-D-fructose 1,6-bisphosphate + H2O -> phosphate + β-D-fructofuranose 6-phosphate  (cytosol)
   Genes: (c5329) or (c4877) or (c0843)

5. Glucose-6-phosphate isomerase
   D-glucopyranose 6-phosphate <-> β-D-fructofuranose 6-phosphate  (cytosol)
   Genes: c4991

Genes: c3503, c4284, c2623, c4483, c2177, c5329, c4877, c0843, c2184, c1843, c4991, c3504

Subsystem: sucrose biosynthesis I (from photosynthesis)